Cardiolipin Biosynthesis CL(10:0/15:0/16:0/16:0) (SMP0177828)

Organism: Homo sapiens
Category: Metabolic

Summary:
Cardiolipin (CL) is an important component of the inner mitochondrial membrane where it constitutes about 20% of the total lipid composition. It is essential for the optimal function of numerous enzymes that are involved in mitochondrial energy metabolism (Wikipedia). Cardiolipin biosynthesis occurs mainly in the mitochondria, but there also exists an alternative synthesis route for CDP-diacylglycerol that takes place in the endoplasmic reticulum. This second route may supplement this pathway. All membrane-localized enzymes are coloured dark green in the image. First, dihydroxyacetone phosphate (or glycerone phosphate) from glycolysis is used by the cytosolic enzyme glycerol-3-phosphate dehydrogenase [NAD(+)] to synthesize sn-glycerol 3-phosphate. Second, the mitochondrial outer membrane enzyme glycerol-3-phosphate acyltransferase esterifies an acyl-group to the sn-1 position of sn-glycerol 3-phosphate to form 1-acyl-sn-glycerol 3-phosphate (lysophosphatidic acid or LPA). Third, the enzyme 1-acyl-sn-glycerol-3-phosphate acyltransferase converts LPA into phosphatidic acid (PA or 1,2-diacyl-sn-glycerol 3-phosphate) by esterifying an acyl-group to the sn-2 position of the glycerol backbone. PA is then transferred to the inner mitochondrial membrane to continue cardiolipin synthesis. Fourth, magnesium-dependent phosphatidate cytidylyltransferase catalyzes the conversion of PA into CDP-diacylglycerol. Fifth, CDP-diacylglycerol--glycerol-3-phosphate 3-phosphatidyltransferase synthesizes phosphatidylglycerophosphate (PGP). Sixth, phosphatidylglycerophosphatase and protein-tyrosine phosphatase dephosphorylates PGP to form phosphatidylglycerol (PG). Last, cardiolipin synthase catalyzes the synthesis of cardiolipin by transferring a phosphatidyl group from a second CDP-diacylglycerol to PG. It requires a divalent metal cation cofactor.

Reactions among these elements:
1. Dihydroxyacetone phosphate + NADH => Glycerol 3-phosphate + NAD; catalysed by Glycerol-3-phosphate dehydrogenase [NAD(+)], cytoplasmic (GPD1)
2. Decanoyl-CoA + Glycerol 3-phosphate => Coenzyme A + LysoPA(10:0/0:0); catalysed by Glycerol-3-phosphate acyltransferase (GPAM), glycerol-3-phosphate acyltransferase
3. LysoPA(10:0/0:0) + Pentadecanoyl-CoA => Coenzyme A + PA(10:0/15:0); catalysed by 1-Acyl-sn-glycerol-3-phosphate acyltransferase epsilon

Proteins:
Glycerol-3-phosphate dehydrogenase [NAD(+)], cytoplasmic (GPD1, P21695); 1-Acyl-sn-glycerol-3-phosphate acyltransferase epsilon (AGPAT5, Q9NUQ2); Phosphatidate cytidylyltransferase 2 (CDS2, O95674); CDP-diacylglycerol--glycerol-3-phosphate 3-phosphatidyltransferase, mitochondrial (PGS1, Q32NB8); Phosphatidylglycerophosphatase and protein-tyrosine phosphatase 1 (PTPMT1, Q8WUK0); Cardiolipin synthase (CRLS1, Q9UJA2); Glycerol-3-phosphate acyltransferase

Genes in the diagram:
GPAM

Metabolites:
CDP-DG(10:0/15:0); CDP-DG(16:0/16:0); Coenzyme A; Cytidine monophosphate; Cytidine triphosphate; Decanoyl-CoA; Dihydroxyacetone phosphate; Glycerol 3-phosphate; Hydrogen Ion; LysoPA(10:0/0:0); NAD; NADH; PA(10:0/15:0); Pentadecanoyl-CoA; PG(16:0/16:0); PGP(10:0/15:0); Phosphate; Pyrophosphate; Water

References:
PMID 16678169, PMID 21173190, PMID 22409430, PMID 18238778, PMID 16460752, PMID 24549054, PMID 7772607, PMID 14702039, PMID 17974005